Cardiolipin Biosynthesis CL(18:1(9Z)/18:0/22:6(4Z,7Z,10Z,13Z,16Z,19Z)/22:5(7Z,10Z,13Z,16Z,19Z)) (SMP0292014)

Organism: Mus musculus
Category: Metabolite Pathway / Metabolic

Reactions among these elements
1. Dihydroxyacetone phosphate + NADH => Glycerol 3-phosphate + NAD; catalyst: Glycerol-3-phosphate dehydrogenase [NAD(+)], cytoplasmic (Gpd1)
2. Oleoyl-CoA + Glycerol 3-phosphate => Coenzyme A + LysoPA(18:1(9Z)/0:0); catalyst: Glycerol-3-phosphate acyltransferase (Gpam), glycerol-3-phosphate acyltransferase
3. LysoPA(18:1(9Z)/0:0) + Stearoyl-CoA => PA(18:1(9Z)/18:0) + Coenzyme A; catalyst: 1-Acyl-sn-glycerol-3-phosphate acyltransferase epsilon (Agpat5)
4. Cytidine triphosphate + PA(18:1(9Z)/18:0) => Pyrophosphate + CDP-DG(18:1(9Z)/18:0); catalyst: Phosphatidate cytidylyltransferase 2 (Cds2)
5. CDP-DG(18:1(9Z)/18:0) + Glycerol 3-phosphate => PGP(18:1(9Z)/18:0) + Cytidine monophosphate; catalyst: CDP-diacylglycerol--glycerol-3-phosphate 3-phosphatidyltransferase, mitochondrial (Pgs1)

Proteins
Glycerol-3-phosphate dehydrogenase [NAD(+)], cytoplasmic (Gpd1, P13707); Glycerol-3-phosphate dehydrogenase [NAD(+)], cytoplasmic (Gpd1, Q5DTS5); 1-Acyl-sn-glycerol-3-phosphate acyltransferase epsilon (Agpat5, Q9D1E8); 1-acyl-sn-glycerol-3-phosphate acyltransferase epsilon (Agpat5, Q8CGN6); Phosphatidate cytidylyltransferase 2 (Cds2, Q99L43); Phosphatidate cytidylyltransferase 2 (Cds2, Q6NSU1); CDP-diacylglycerol--glycerol-3-phosphate 3-phosphatidyltransferase, mitochondrial (Pgs1, Q8BHF7); CDP-diacylglycerol--glycerol-3-phosphate 3-phosphatidyltransferase, mitochondrial (Pgs1, Q8R4R7); Phosphatidylglycerophosphatase and protein-tyrosine phosphatase 1 (Ptpmt1, Q66GT5); Phosphatidylglycerophosphatase and protein-tyrosine phosphatase 1 (Ptpmt1, Q9D622); Glycerol-3-phosphate acyltransferase; Cardiolipin synthase

Genes in the diagram
Gpam, Crls1

Metabolites
CDP-DG(18:1(9Z)/18:0); CDP-DG(22:6(4Z,7Z,10Z,13Z,16Z,19Z)/22:5(7Z,10Z,13Z,16Z,19Z)); Coenzyme A; Cytidine monophosphate; Cytidine triphosphate; Dihydroxyacetone phosphate; Glycerol 3-phosphate; Hydrogen Ion; LysoPA(18:1(9Z)/0:0); NAD; NADH; Oleoyl-CoA; PA(18:1(9Z)/18:0); PG(16:0/16:0); PGP(18:1(9Z)/18:0); Phosphate; Pyrophosphate; Stearoyl-CoA; Water

Description
Cardiolipin (CL) is an important component of the inner mitochondrial membrane where it constitutes about 20% of the total lipid composition. It is essential for the optimal function of numerous enzymes that are involved in mitochondrial energy metabolism (Wikipedia). Cardiolipin biosynthesis occurs mainly in the mitochondria, but there also exists an alternative synthesis route for CDP-diacylglycerol that takes place in the endoplasmic reticulum. This second route may supplement this pathway. All membrane-localized enzymes are coloured dark green in the image. First, dihydroxyacetone phosphate (or glycerone phosphate) from glycolysis is used by the cytosolic enzyme glycerol-3-phosphate dehydrogenase [NAD(+)] to synthesize sn-glycerol 3-phosphate. Second, the mitochondrial outer membrane enzyme glycerol-3-phosphate acyltransferase esterifies an acyl-group to the sn-1 position of sn-glycerol 3-phosphate to form 1-acyl-sn-glycerol 3-phosphate (lysophosphatidic acid or LPA). Third, the enzyme 1-acyl-sn-glycerol-3-phosphate acyltransferase converts LPA into phosphatidic acid (PA or 1,2-diacyl-sn-glycerol 3-phosphate) by esterifying an acyl-group to the sn-2 position of the glycerol backbone. PA is then transferred to the inner mitochondrial membrane to continue cardiolipin synthesis. Fourth, magnesium-dependent phosphatidate cytidylyltransferase catalyzes the conversion of PA into CDP-diacylglycerol. Fifth, CDP-diacylglycerol--glycerol-3-phosphate 3-phosphatidyltransferase synthesizes phosphatidylglycerophosphate (PGP). Sixth, phosphatidylglycerophosphatase and protein-tyrosine phosphatase dephosphorylates PGP to form phosphatidylglycerol (PG). Last, cardiolipin synthase catalyzes the synthesis of cardiolipin by transferring a phosphatidyl group from a second CDP-diacylglycerol to PG. It requires a divalent metal cation cofactor.

References
PMID 3027100, PMID 3755721, PMID 3015943, PMID 1721057, PMID 16682971, PMID 16141072